Cardiolipin Biosynthesis CL(18:4(6Z,9Z,12Z,15Z)/18:2(9Z,12Z)/20:5(5Z,8Z,11Z,14Z,17Z)/20:5(5Z,8Z,11Z,14Z,17Z)) (SMP0660560)

Organism: Rattus norvegicus
Category: Metabolite Pathway / Metabolic

Summary
Cardiolipin (CL) is an important component of the inner mitochondrial membrane where it constitutes about 20% of the total lipid composition. It is essential for the optimal function of numerous enzymes that are involved in mitochondrial energy metabolism (Wikipedia). Cardiolipin biosynthesis occurs mainly in the mitochondria, but there also exists an alternative synthesis route for CDP-diacylglycerol that takes place in the endoplasmic reticulum. This second route may supplement this pathway. All membrane-localized enzymes are coloured dark green in the image. First, dihydroxyacetone phosphate (or glycerone phosphate) from glycolysis is used by the cytosolic enzyme glycerol-3-phosphate dehydrogenase [NAD(+)] to synthesize sn-glycerol 3-phosphate. Second, the mitochondrial outer membrane enzyme glycerol-3-phosphate acyltransferase esterifies an acyl-group to the sn-1 position of sn-glycerol 3-phosphate to form 1-acyl-sn-glycerol 3-phosphate (lysophosphatidic acid or LPA). Third, the enzyme 1-acyl-sn-glycerol-3-phosphate acyltransferase converts LPA into phosphatidic acid (PA or 1,2-diacyl-sn-glycerol 3-phosphate) by esterifying an acyl-group to the sn-2 position of the glycerol backbone. PA is then transferred to the inner mitochondrial membrane to continue cardiolipin synthesis. Fourth, magnesium-dependent phosphatidate cytidylyltransferase catalyzes the conversion of PA into CDP-diacylglycerol. Fifth, CDP-diacylglycerol--glycerol-3-phosphate 3-phosphatidyltransferase synthesizes phosphatidylglycerophosphate (PGP). Sixth, phosphatidylglycerophosphatase and protein-tyrosine phosphatase dephosphorylates PGP to form phosphatidylglycerol (PG). Last, cardiolipin synthase catalyzes the synthesis of cardiolipin by transferring a phosphatidyl group from a second CDP-diacylglycerol to PG. It requires a divalent metal cation cofactor.

References
PMID 15057822, PMID 22673903, PMID 15489334, PMID 15632090